One subsystem of blankName (bsc-life/mteapy), a genome-scale metabolic model of Homo sapiens: 242 reactions.

- 2 H2O + Alanyl-Arginyl-Cysteine <=> alanine + arginine + cysteine in the cytosol. Metabolism (Formation/Degradation) of AlaArgCys, no gene assigned.
- 2 H2O + Alanyl-Arginyl-Glycine <=> alanine + arginine + glycine in the cytosol. Metabolism (Formation/Degradation) of AlaArgGly, no gene assigned.
- 2 H2O + Alanyl-Asparaginyl-Leucine <=> alanine + asparagine + leucine in the cytosol. Metabolism (Formation/Degradation) of AlaAsnLeu, no gene assigned.
- 2 H2O + Alanyl-Glycyl-Lysine <=> alanine + glycine + lysine in the cytosol. Metabolism (Formation/Degradation) of AlaGlyLys, no gene assigned.
- 2 H2O + Alanyl-Histidyl-Alanine <=> 2 alanine + histidine in the cytosol. Metabolism (Formation/Degradation) of AlaHisAla, no gene assigned.
- 2 H2O + Alanyl-Lysine-Threonine <=> alanine + lysine + threonine in the cytosol. Metabolism (Formation/Degradation) of AlaLysThr, no gene assigned.
- 2 H2O + Arginyl-Alanine-Phenylalanine <=> alanine + arginine + phenylalanine in the cytosol. Metabolism (Formation/Degradation) of ArgAlaPhe, no gene assigned.
- 2 H2O + Arginyl-Alanyl-Threonine <=> alanine + arginine + threonine in the cytosol. Metabolism (Formation/Degradation) of ArgAlaThr, no gene assigned.
- 2 H2O + Asparaginyl-Alanyl-Arginine <=> alanine + arginine + aspartate in the cytosol. Metabolism (Formation/Degradation) of AspAlaArg, no gene assigned.
- 2 H2O + Glutamyl-Tryptophanyl-Alanine <=> alanine + glutamate + tryptophan in the cytosol. Metabolism (Formation/Degradation) of GluTrpAla, no gene assigned.
- 2 H2O + Histidyl-Glutaminyl-Alanine <=> alanine + glutamine + histidine in the cytosol. Metabolism (Formation/Degradation) of HisGlnAla, no gene assigned.
- 2 H2O + Histidyl-Lysyl-Alanine <=> alanine + histidine + lysine in the cytosol. Metabolism (Formation/Degradation) of HisLysAla, no gene assigned.
- 2 H2O + Leucyl-Alanyl-Arginine <=> alanine + arginine + leucine in the cytosol. Metabolism (Formation/Degradation) of LeuAlaArg, no gene assigned.
- 2 H2O + Phenylalanyl-Lysyl-Alanine <=> alanine + lysine + phenylalanine in the cytosol. Metabolism (Formation/Degradation) of PheLysAla, no gene assigned.
- 2 H2O + Seryl-Arginyl-Alanine <=> alanine + arginine + serine in the cytosol. Metabolism (Formation/Degradation) of SerArgAla, no gene assigned.
- 2 H2O + Tryptophanyl-Alanyl-Proline <=> alanine + proline + tryptophan in the cytosol. Metabolism (Formation/Degradation) of TrpAlaPro, no gene assigned.
- 2 H2O + Tryptophanyl-Arginyl-Alanine <=> alanine + arginine + tryptophan in the cytosol. Metabolism (Formation/Degradation) of TrpArgAla, no gene assigned.
- H2O + Tyrosyl-Alanine <=> alanine + tyrosine in the cytosol. Metabolism (Formation/Degradation) of TyrAla, no gene assigned.
- 2 H2O + Tyrosyl-Alaninyl-Phenylalanine <=> alanine + phenylalanine + tyrosine in the cytosol. Metabolism (Formation/Degradation) of TyrAlaPhe, no gene assigned.
- 2 H2O + Arginyl-Leucyl-Phenylalanine <=> arginine + leucine + phenylalanine in the cytosol. Metabolism (Formation/Degradation) of ArgLeuPhe, no gene assigned.
- arginine + D-alanyl-D-alanine <=> H2O + Arginyl-Alanyl-Alanine in the cytosol. Metabolism (Formation/Degradation) of ArgAlaAla, no gene assigned. MetaNetX MNXR154704.
- H2O + Arginyl-Arginine <=> 2 arginine in the cytosol. Metabolism (Formation/Degradation) of ArgArg, no gene assigned.
- 2 H2O + Arginyl-Arginyl-Lysine <=> 2 arginine + lysine in the cytosol. Metabolism (Formation/Degradation) of ArgArgLys, no gene assigned.
- 2 H2O + Arginyl-Arginyl-Metheonine <=> 2 arginine + methionine in the cytosol. Metabolism (Formation/Degradation) of ArgArgMet, no gene assigned.
- 2 H2O + Arginyl-Cystinyl-Glycine <=> arginine + cysteine + glycine in the cytosol. Metabolism (Formation/Degradation) of ArgCysGly, no gene assigned.
- 2 H2O + Arginyl-Cystinyl-Serine <=> arginine + cysteine + serine in the cytosol. Metabolism (Formation/Degradation) of ArgCysSer, no gene assigned.
- 2 H2O + Arginyl-Glutamyl-Glutamate <=> arginine + 2 glutamate in the cytosol. Metabolism (Formation/Degradation) of ArgGluGlu, no gene assigned.
- 2 H2O + Arginyl-Glutamyl-Proline <=> arginine + glutamate + proline in the cytosol. Metabolism (Formation/Degradation) of ArgGluPro, no gene assigned.
- arginine + Glycyl-Glycine <=> H2O + Arginyl-Glycyl-Glycine in the cytosol. Metabolism (Formation/Degradation) of ArgGlyGly, no gene assigned.
- 2 H2O + Arginyl-Histidyl-Threonine <=> arginine + histidine + threonine in the cytosol. Metabolism (Formation/Degradation) of ArgHisThr, no gene assigned.
- 2 H2O + Arginyl-Lysyl-Aspartate <=> arginine + aspartate + lysine in the cytosol. Metabolism (Formation/Degradation) of ArgLysAsp, no gene assigned.
- 2 H2O + Arginyl-Phenylalanine-Arginine <=> 2 arginine + phenylalanine in the cytosol. Metabolism (Formation/Degradation) of ArgPheArg, no gene assigned.
- 2 H2O + Arginyl-Prolyl-Methionine <=> arginine + methionine + proline in the cytosol. Metabolism (Formation/Degradation) of ArgProMet, no gene assigned.
- 2 H2O + Arginyl-Prolyl-Threonine <=> arginine + proline + threonine in the cytosol. Metabolism (Formation/Degradation) of ArgProThr, no gene assigned.
- 2 H2O + Arginyl-Seryl-Serine <=> arginine + 2 serine in the cytosol. Metabolism (Formation/Degradation) of ArgSerSer, no gene assigned.
- 2 H2O + Arginyl-Tyrosyl-Valine <=> arginine + tyrosine + valine in the cytosol. Metabolism (Formation/Degradation) of ArgTyrVal, no gene assigned.
- 2 H2O + Arginyl-Valyl-Cysteine <=> arginine + cysteine + valine in the cytosol. Metabolism (Formation/Degradation) of ArgValCys, no gene assigned.
- 2 H2O + Arginyl-Valyl-Tryptophan <=> arginine + tryptophan + valine in the cytosol. Metabolism (Formation/Degradation) of ArgValTrp, no gene assigned.
- 2 H2O + Asparaginyl-Asparaginyl-Arginine <=> arginine + 2 asparagine in the cytosol. Metabolism (Formation/Degradation) of AsnAsnArg, no gene assigned.
- 2 H2O + Glutaminyl-Arginyl-Leucine <=> arginine + glutamate + leucine in the cytosol. Metabolism (Formation/Degradation) of GluArgLeu, no gene assigned.
- 2 H2O + Histidyl-Arginyl-Cysteine <=> arginine + cysteine + histidine in the cytosol. Metabolism (Formation/Degradation) of HisArgCys, no gene assigned.
- 2 H2O + Histidyl-Arginyl-Serine <=> arginine + histidine + serine in the cytosol. Metabolism (Formation/Degradation) of HisArgSer, no gene assigned.
- 2 H2O + Histidyl-Phenylalanyl-Arginine <=> arginine + histidine + phenylalanine in the cytosol. Metabolism (Formation/Degradation) of HisPheArg, no gene assigned.
- 2 H2O + Isoleucyl-Arginyl-Isoleucine <=> arginine + 2 isoleucine in the cytosol. Metabolism (Formation/Degradation) of IleArgIle, no gene assigned.
- 2 H2O + Isolecyl-Glycyl-Arginine <=> arginine + glycine + isoleucine in the cytosol. Metabolism (Formation/Degradation) of IleGlyArg, no gene assigned.
- 2 H2O + Isolecyl-Seryl-Arginine <=> arginine + isoleucine + serine in the cytosol. Metabolism (Formation/Degradation) of IleSerArg, no gene assigned.
- 2 H2O + Leucyl-Prolyl-Arginine <=> arginine + leucine + proline in the cytosol. Metabolism (Formation/Degradation) of LeuProArg, no gene assigned.
- 2 H2O + Leucyl-Tryptophanyl-Arginine <=> arginine + leucine + tryptophan in the cytosol. Metabolism (Formation/Degradation) of LeuTrpArg, no gene assigned.
- H+ + 2 H2O + Lysyl-Arginyl-Leucine <=> arginine + leucine + lysine in the cytosol. Metabolism (Formation/Degradation) of LysArgLeu, no gene assigned.
- 2 H2O + Lysyl-Tryptophanyl-Arginine <=> arginine + lysine + tryptophan in the cytosol. Metabolism (Formation/Degradation) of LysTrpArg, no gene assigned.
- 2 H2O + Methionyl-Arginyl-Leucine <=> arginine + leucine + methionine in the cytosol. Metabolism (Formation/Degradation) of MetArgLeu, no gene assigned.
- 2 H2O + Methionyl-Glycyl-Arginine <=> arginine + glycine + methionine in the cytosol. Metabolism (Formation/Degradation) of MetGlyArg, no gene assigned.
- 2 H2O + Methionyl-Phenylalanyl-Arginine <=> arginine + methionine + phenylalanine in the cytosol. Metabolism (Formation/Degradation) of MetPheArg, no gene assigned.
- 2 H2O + Phenylalanyl-Prolyl-Arginine <=> arginine + phenylalanine + proline in the cytosol. Metabolism (Formation/Degradation) of PheProArg, no gene assigned.
- 2 H2O + Prolyl-Arginyl-Aspartate <=> arginine + aspartate + proline in the cytosol. Metabolism (Formation/Degradation) of ProArgAsp, no gene assigned.
- 2 H2O + Prolyl-Arginyl-Cysteine <=> arginine + cysteine + proline in the cytosol. Metabolism (Formation/Degradation) of ProArgCys, no gene assigned.
- 2 H2O + Prolyl-Leucyl-Arginine <=> arginine + leucine + proline in the cytosol. Metabolism (Formation/Degradation) of ProLeuArg, no gene assigned.
- 2 H2O + Prolyl-Prolyl-Arginine <=> arginine + 2 proline in the cytosol. Metabolism (Formation/Degradation) of ProProArg, no gene assigned.
- 2 H2O + Seryl-Arginyl-Tryptophan <=> arginine + serine + tryptophan in the cytosol. Metabolism (Formation/Degradation) of SerArgTrp, no gene assigned.
- 2 H2O + Seryl-Cysteinyl-Arginine <=> arginine + cysteine + serine in the cytosol. Metabolism (Formation/Degradation) of SerCysArg, no gene assigned.
- 2 H2O + Threonyl-Arginyl-Tyrosine <=> arginine + threonine + tyrosine in the cytosol. Metabolism (Formation/Degradation) of ThrArgTyr, no gene assigned.
- 2 H2O + Threonyl-Isoleucyl-Arginine <=> arginine + isoleucine + threonine in the cytosol. Metabolism (Formation/Degradation) of ThrIleArg, no gene assigned.
- 2 H2O + Threonyl-Methionyl-Arginine <=> arginine + methionine + threonine in the cytosol. Metabolism (Formation/Degradation) of ThrMetArg, no gene assigned.
- 2 H2O + Threonyl-Phenylalanyl-Arginine <=> arginine + phenylalanine + threonine in the cytosol. Metabolism (Formation/Degradation) of ThrPheArg, no gene assigned.
- 2 H2O + Threonyl-Seryl-Arginine <=> arginine + serine + threonine in the cytosol. Metabolism (Formation/Degradation) of ThrSerArg, no gene assigned.
- 2 H2O + Threonyl-Threonyl-Arginine <=> arginine + 2 threonine in the cytosol. Metabolism (Formation/Degradation) of ThrThrArg, no gene assigned.
- 2 H2O + Tryptophanyl-Methionyl-Arginine <=> arginine + methionine + tryptophan in the cytosol. Metabolism (Formation/Degradation) of TrpMetArg, no gene assigned.
- 2 H2O + Tyrosyl-Arginyl-Glutamate <=> arginine + glutamate + tyrosine in the cytosol. Metabolism (Formation/Degradation) of TyrArgGlu, no gene assigned.
- 2 H2O + Tyrosyl-Arginyl-Serine <=> arginine + serine + tyrosine in the cytosol. Metabolism (Formation/Degradation) of TyrArgSer, no gene assigned.
- 2 H2O + Tyrosyl-Aspartyl-Arginine <=> arginine + aspartate + tyrosine in the cytosol. Metabolism (Formation/Degradation) of TyrAspArg, no gene assigned.
- 2 H2O + Tyrosyl-Leucyl-Arginine <=> arginine + leucine + tyrosine in the cytosol. Metabolism (Formation/Degradation) of TyrLeuArg, no gene assigned.
- 2 H2O + Valyl-Arginyl-Glycine <=> arginine + glycine + valine in the cytosol. Metabolism (Formation/Degradation) of ValArgGly, no gene assigned.
- 2 H2O + Valyl-Phenylalanyl-Arginine <=> arginine + phenylalanine + valine in the cytosol. Metabolism (Formation/Degradation) of ValPheArg, no gene assigned.
- 2 H2O + Valyl-Seryl-Arginine <=> arginine + serine + valine in the cytosol. Metabolism (Formation/Degradation) of ValSerArg, no gene assigned.
- 2 H2O + Cystyl-Seryl-Methionine <=> cysteine + methionine + serine in the cytosol. Metabolism (Formation/Degradation) of CysSerMet, no gene assigned.
- 2 H2O + Asparaginyl-Cysteinyl-Cysteine <=> asparagine + 2 cysteine in the cytosol. Metabolism (Formation/Degradation) of AsnCysCys, no gene assigned.
- 2 H2O + Asparaginyl-Methionyl-Proline <=> asparagine + methionine + proline in the cytosol. Metabolism (Formation/Degradation) of AsnMetPro, no gene assigned.
- 2 H2O + Asparaginyl-Phenylalanyl-Aspartate <=> asparagine + aspartate + phenylalanine in the cytosol. Metabolism (Formation/Degradation) of AsnPheAsp, no gene assigned.
- 2 H2O + Asparaginyl-Phenylalanyl-Cysteine <=> asparagine + cysteine + phenylalanine in the cytosol. Metabolism (Formation/Degradation) of AsnPheCys, no gene assigned.
- 2 H2O + Asparaginyl-Tyrosyl-Glycine <=> asparagine + glycine + tyrosine in the cytosol. Metabolism (Formation/Degradation) of AsnTyrGly, no gene assigned.
- 2 H2O + Asparaginyl-Tyrosyl-Phenylalanine <=> asparagine + phenylalanine + tyrosine in the cytosol. Metabolism (Formation/Degradation) of AsnTyrPhe, no gene assigned.
- 2 H2O + Asparaginyl-Tyrosyl-Threonine <=> asparagine + threonine + tyrosine in the cytosol. Metabolism (Formation/Degradation) of AsnTyrThr, no gene assigned.
- 2 H2O + Aspartyl-Asparaginyl-Glutamate <=> asparagine + aspartate + glutamate in the cytosol. Metabolism (Formation/Degradation) of AspAsnGlu, no gene assigned.
- 2 H2O + Aspartyl-Valyl-Asparagine <=> asparagine + aspartate + valine in the cytosol. Metabolism (Formation/Degradation) of AspValAsn, no gene assigned.
- 2 H2O + Cystyl-Asparaginyl-Methionine <=> asparagine + cysteine + methionine in the cytosol. Metabolism (Formation/Degradation) of CysAsnMet, no gene assigned.
- 2 H2O + Cystyl-Tyrosyl-Asparagine <=> asparagine + cysteine + tyrosine in the cytosol. Metabolism (Formation/Degradation) of CysTyrAsn, no gene assigned.
- 2 H2O + Glutaminyl-Asparaginyl-Glutamine <=> asparagine + 2 glutamine in the cytosol. Metabolism (Formation/Degradation) of GlnAsnGln, no gene assigned.
- 2 H2O + Glutaminyl-Asparaginyl-Leucine <=> asparagine + glutamate + leucine in the cytosol. Metabolism (Formation/Degradation) of GluAsnLeu, no gene assigned.
- 2 H2O + Glycyl-Histidyl-Asparagine <=> asparagine + glycine + histidine in the cytosol. Metabolism (Formation/Degradation) of GlyHisAsn, no gene assigned.
- 2 H2O + Isoleucyl-Asparaginyl-Histidine <=> asparagine + histidine + isoleucine in the cytosol. Metabolism (Formation/Degradation) of IleAsnHis, no gene assigned.
- 2 H2O + Leucyl-Asparaginyl-Aspartate <=> asparagine + aspartate + leucine in the cytosol. Metabolism (Formation/Degradation) of LeuAsnAsp, no gene assigned.
- 2 H2O + Methionyl-Asparaginyl-Tyrosine <=> asparagine + methionine + tyrosine in the cytosol. Metabolism (Formation/Degradation) of MetAsnTyr, no gene assigned.
- 2 H2O + Phenylalanyl-Asparaginyl-Methionine <=> asparagine + methionine + phenylalanine in the cytosol. Metabolism (Formation/Degradation) of PheAsnMet, no gene assigned.
- 2 H2O + Phenylalanyl-Phenylalaninyl-Asparagine <=> asparagine + 2 phenylalanine in the cytosol. Metabolism (Formation/Degradation) of PhePheAsn, no gene assigned.
- 2 H2O + Prolyl-Asparaginyl-Cysteine <=> asparagine + cysteine + proline in the cytosol. Metabolism (Formation/Degradation) of ProAsnCys, no gene assigned.
- 2 H2O + Threonyl-Asparaginyl-Tyrosine <=> asparagine + threonine + tyrosine in the cytosol. Metabolism (Formation/Degradation) of ThrAsnTyr, no gene assigned.
- 2 H2O + Valyl-Histidyl-Asparagine <=> asparagine + histidine + valine in the cytosol. Metabolism (Formation/Degradation) of ValHisAsn, no gene assigned.
- 2 H2O + Aspartyl-Histidyl-Cysteine <=> aspartate + cysteine + histidine in the cytosol. Metabolism (Formation/Degradation) of AspHisCys, no gene assigned.
- H2O + Aspartyl-Glutamate <=> aspartate + glutamate in the cytosol. Metabolism (Formation/Degradation) of AspGlu, no gene assigned.
- 2 H2O + Aspartyl-Glutamyl-Proline <=> aspartate + glutamate + proline in the cytosol. Metabolism (Formation/Degradation) of AspGluPro, no gene assigned.
- 2 H2O + Aspartyl-Glutamyl-Tryptophan <=> aspartate + glutamate + tryptophan in the cytosol. Metabolism (Formation/Degradation) of AspGluTrp, no gene assigned.
- 2 H2O + Aspartyl-Histidyl-Proline <=> aspartate + histidine + proline in the cytosol. Metabolism (Formation/Degradation) of AspHisPro, no gene assigned.
- 2 H2O + Aspartyl-Lysyl-Glutamate <=> aspartate + glutamate + lysine in the cytosol. Metabolism (Formation/Degradation) of AspLysGlu, no gene assigned.
- 2 H2O + Aspartyl-Lysyl-Histidine <=> aspartate + histidine + lysine in the cytosol. Metabolism (Formation/Degradation) of AspLysHis, no gene assigned.
- 2 H2O + Aspartyl-Methionyl-Aspartate <=> 2 aspartate + methionine in the cytosol. Metabolism (Formation/Degradation) of AspMetAsp, no gene assigned.
- 2 H2O + Aspartyl-Prolyl-Lysine <=> aspartate + lysine + proline in the cytosol. Metabolism (Formation/Degradation) of AspProLys, no gene assigned.
- 2 H2O + Cystyl-Aspartyl-Phenylalanine <=> aspartate + cysteine + phenylalanine in the cytosol. Metabolism (Formation/Degradation) of CysAspPhe, no gene assigned.
- H2O + Histidyl-Aspartate <=> aspartate + histidine in the cytosol. Metabolism (Formation/Degradation) of HisAsp, no gene assigned.
- H2O + Isolecyl-Aspartate <=> aspartate + isoleucine in the cytosol. Metabolism (Formation/Degradation) of IleAsp, no gene assigned.
- 2 H2O + Leucyl-Aspartyl-Lysine <=> aspartate + leucine + lysine in the cytosol. Metabolism (Formation/Degradation) of LeuAspLys, no gene assigned.
- H2O + Phenylalanyl-Aspartate <=> aspartate + phenylalanine in the cytosol. Metabolism (Formation/Degradation) of PheAsp, no gene assigned.
- 2 H2O + Phenylalanyl-Leucyl-Aspartate <=> aspartate + leucine + phenylalanine in the cytosol. Metabolism (Formation/Degradation) of PheLeuAsp, no gene assigned.
- 2 H2O + Tryptophanyl-Aspartyl-Aspartate <=> 2 aspartate + tryptophan in the cytosol. Metabolism (Formation/Degradation) of TrpAspAsp, no gene assigned.
- 2 H2O + Tryptophanyl-Valyl-Aspartate <=> aspartate + tryptophan + valine in the cytosol. Metabolism (Formation/Degradation) of TrpValAsp, no gene assigned.
- 2 H2O + Tryptophanyl-Glycyl-Aspartate <=> aspartate + glycine + tryptophan in the cytosol. Metabolism (Formation/Degradation) of TrpGlyAsp, no gene assigned.
- 2 H2O + Glycyl-Histidyl-Lysine <=> glycine + histidine + lysine in the cytosol. Metabolism (Formation/Degradation) of GlyHisLys, no gene assigned.
- 2 H2O + Glycyl-Lysyl-Cysteine <=> cysteine + glycine + lysine in the cytosol. Metabolism (Formation/Degradation) of GlyLysCys, no gene assigned.
- H2O + Cystyl-Cysteine <=> 2 cysteine in the cytosol. Metabolism (Formation/Degradation) of CysCys, no gene assigned.
- 2 H2O + Cystyl-Glutaminyl-Methionine <=> cysteine + glutamine + methionine in the cytosol. Metabolism (Formation/Degradation) of CysGlnMet, no gene assigned.
- 2 H2O + Cystyl-Glutamyl-Histidine <=> cysteine + glutamate + histidine in the cytosol. Metabolism (Formation/Degradation) of CysGluHis, no gene assigned.
- 2 H2O + Cystyl-Glutamyl-Tryptophan <=> cysteine + glutamate + tryptophan in the cytosol. Metabolism (Formation/Degradation) of CysGluTrp, no gene assigned.
- 2 H2O + Cystyl-Leucyl-Threonine <=> cysteine + leucine + threonine in the cytosol. Metabolism (Formation/Degradation) of CysLeuThr, no gene assigned.
- 2 H2O + Histidyl-Cystyl-Cysteine <=> 2 cysteine + histidine in the cytosol. Metabolism (Formation/Degradation) of HisCysCys, no gene assigned.
- 2 H2O + Lysyl-Cysteinyl-Histidine <=> cysteine + histidine + lysine in the cytosol. Metabolism (Formation/Degradation) of LysCysHis, no gene assigned.
- H2O + Prolyl-Cysteine <=> cysteine + proline in the cytosol. Metabolism (Formation/Degradation) of ProCys, no gene assigned.
- 2 H2O + Tyrosyl-Cysteinyl-Glycine <=> cysteine + glycine + tyrosine in the cytosol. Metabolism (Formation/Degradation) of TyrCysGly, no gene assigned.
- 2 H2O + Tyrosyl-Cysteinyl-Threonine <=> cysteine + threonine + tyrosine in the cytosol. Metabolism (Formation/Degradation) of TyrCysThr, no gene assigned.
- H2O + Glutamyl-Threonine <=> glutamate + threonine in the cytosol. Metabolism (Formation/Degradation) of GluThr, no gene assigned.
- 2 H2O + Glutaminyl-Prolyl-Glutamate <=> glutamate + glutamine + proline in the cytosol. Metabolism (Formation/Degradation) of GlnProGlu, no gene assigned.
- 2 H2O + Glutaminyl-Tryptophanyl-Glutamate <=> glutamate + glutamine + tryptophan in the cytosol. Metabolism (Formation/Degradation) of GlnTrpGlu, no gene assigned.
- H2O + Glutamyl-Glutamate <=> 2 glutamate in the cytosol. Metabolism (Formation/Degradation) of GluGlu, no gene assigned.
- 2 H2O + Glutamyl-Isoleucyl-Lysine <=> glutamate + isoleucine + lysine in the cytosol. Metabolism (Formation/Degradation) of GluIleLys, no gene assigned.
- H2O + Glutamyl-Leucine <=> glutamate + leucine in the cytosol. Metabolism (Formation/Degradation) of GluLeu, no gene assigned.
- H2O + Glutamyl-Methionine <=> glutamate + methionine in the cytosol. Metabolism (Formation/Degradation) of GluMet, no gene assigned.
- 2 H2O + Glutamyl-Methioninyl-Histidine <=> glutamate + histidine + methionine in the cytosol. Metabolism (Formation/Degradation) of GluMetHis, no gene assigned.
- 2 H2O + Glutamyl-Threonyl-Lysine <=> glutamate + lysine + threonine in the cytosol. Metabolism (Formation/Degradation) of GluThrLys, no gene assigned.
- H2O + Histidyl-Glutamate <=> glutamate + histidine in the cytosol. Metabolism (Formation/Degradation) of HisGlu, no gene assigned.
- 2 H2O + Histidyl-Glutamyl-Glutamine <=> glutamate + glutamine + histidine in the cytosol. Metabolism (Formation/Degradation) of HisGluGln, no gene assigned.
- 2 H2O + Histidyl-Lysyl-Glutamate <=> glutamate + histidine + lysine in the cytosol. Metabolism (Formation/Degradation) of HisLysGlu, no gene assigned.
- 2 H2O + Isolecyl-Glutaminyl-Glutamate <=> glutamate + glutamine + isoleucine in the cytosol. Metabolism (Formation/Degradation) of IleGlnGlu, no gene assigned.
- 2 H2O + Lysyl-Glutamyl-Glutamate <=> 2 glutamate + lysine in the cytosol. Metabolism (Formation/Degradation) of LysGluGlu, no gene assigned.
- 2 H2O + Prolyl-Glutamatsyl-Lysine <=> glutamate + lysine + proline in the cytosol. Metabolism (Formation/Degradation) of ProGluLys, no gene assigned.
- 2 H2O + Seryl-Glycyl-Glutamate <=> glutamate + glycine + serine in the cytosol. Metabolism (Formation/Degradation) of SerGlyGlu, no gene assigned.
- 2 H2O + Threonyl-Glutaminyl-Glutamate <=> glutamate + glutamine + threonine in the cytosol. Metabolism (Formation/Degradation) of ThrGlnGlu, no gene assigned.
- 2 H2O + Tryptophanyl-Glutamyl-Glycine <=> glutamate + glycine + tryptophan in the cytosol. Metabolism (Formation/Degradation) of TrpGluGly, no gene assigned.
- 2 H2O + Tryptophanyl-Glutamyl-Leucine <=> glutamate + leucine + tryptophan in the cytosol. Metabolism (Formation/Degradation) of TrpGluLeu, no gene assigned.
- 2 H2O + Tryptophanyl-Glutamyl-Proline <=> glutamate + proline + tryptophan in the cytosol. Metabolism (Formation/Degradation) of TrpGluPro, no gene assigned.
- 2 H2O + Tryptophanyl-Glutamyl-Tyrosine <=> glutamate + tryptophan + tyrosine in the cytosol. Metabolism (Formation/Degradation) of TrpGluTyr, no gene assigned.
- 2 H2O + Tryptophanyl-Threonyl-Glutamate <=> glutamate + threonine + tryptophan in the cytosol. Metabolism (Formation/Degradation) of TrpThrGlu, no gene assigned.
- H2O + Tyrosyl-Glutamate <=> glutamate + tyrosine in the cytosol. Metabolism (Formation/Degradation) of TyrGlu, no gene assigned.
- 2 H2O + Glutaminyl-Tyrosyl-Leucine <=> glutamine + leucine + tyrosine in the cytosol. Metabolism (Formation/Degradation) of GlnTyrLeu, no gene assigned.
- 2 H2O + Glutaminyl-Histidyl-Histidine <=> glutamine + 2 histidine in the cytosol. Metabolism (Formation/Degradation) of GlnHisHis, no gene assigned.
- 2 H2O + Glutaminyl-Histidyl-Lysine <=> glutamine + histidine + lysine in the cytosol. Metabolism (Formation/Degradation) of GlnHisLys, no gene assigned.
- 2 H2O + Glutaminyl-Lysyl-Lysine <=> glutamine + 2 lysine in the cytosol. Metabolism (Formation/Degradation) of GlnLysLys, no gene assigned.
- 2 H2O + Glutaminyl-Lysyl-Tryptophan <=> glutamine + lysine + tryptophan in the cytosol. Metabolism (Formation/Degradation) of GlnLysTrp, no gene assigned.
- 2 H2O + Histidyl-Methionyl-Glutamine <=> glutamine + histidine + methionine in the cytosol. Metabolism (Formation/Degradation) of HisMetGln, no gene assigned.
- 2 H2O + Lysyl-Glutaminyl-Phenylalanine <=> glutamine + lysine + phenylalanine in the cytosol. Metabolism (Formation/Degradation) of LysGlnPhe, no gene assigned.
- 2 H2O + Methionyl-Glutaminyl-Tyrosine <=> glutamine + methionine + tyrosine in the cytosol. Metabolism (Formation/Degradation) of MetGlnTyr, no gene assigned.
- 2 H2O + Phenylalanyl-Glutaminyl-Phenylalanine <=> glutamine + 2 phenylalanine in the cytosol. Metabolism (Formation/Degradation) of PheGlnPhe, no gene assigned.
- 2 H2O + Phenylalanyl-Tyrosinyl-Glutamine <=> glutamine + phenylalanine + tyrosine in the cytosol. Metabolism (Formation/Degradation) of PheTyrGln, no gene assigned.
- 2 H2O + Prolyl-Glutaminyl-Proline <=> glutamine + 2 proline in the cytosol. Metabolism (Formation/Degradation) of ProGlnPro, no gene assigned.
- 2 H2O + Prolyl-Valyl-Glutamine <=> glutamine + proline + valine in the cytosol. Metabolism (Formation/Degradation) of ProValGln, no gene assigned.
- 2 H2O + Threonyl-Glutaminyl-Tyrosine <=> glutamine + threonine + tyrosine in the cytosol. Metabolism (Formation/Degradation) of ThrGlnTyr, no gene assigned.
- 2 H2O + Tryptophanyl-Glutaminyl-Glutamine <=> 2 glutamine + tryptophan in the cytosol. Metabolism (Formation/Degradation) of TrpGlnGln, no gene assigned.
- 2 H2O + Tryptophanyl-Tyrosyl-Glutamine <=> glutamine + tryptophan + tyrosine in the cytosol. Metabolism (Formation/Degradation) of TrpTyrGln, no gene assigned.
- 2 H2O + Histidyl-Tryptophanyl-Histidine <=> 2 histidine + tryptophan in the cytosol. Metabolism (Formation/Degradation) of HisTrpHis, no gene assigned.
- 2 H2O + Glycyl-Valyl-Histidine <=> glycine + histidine + valine in the cytosol. Metabolism (Formation/Degradation) of GlyValHis, no gene assigned.
- 2 H2O + Glycyl-Lysyl-Phenylalanine <=> glycine + lysine + phenylalanine in the cytosol. Metabolism (Formation/Degradation) of GlyLysPhe, no gene assigned.
- 2 H2O + Glycyl-Tyrosyl-Lysine <=> glycine + lysine + tyrosine in the cytosol. Metabolism (Formation/Degradation) of GlyTyrLys, no gene assigned.
- 2 H2O + Histidyl-Lysyl-Lysine <=> glycine + histidine + lysine in the cytosol. Metabolism (Formation/Degradation) of HisGlyLys, no gene assigned.
- 2 H2O + Tryptophanyl-Glycyl-Valine <=> glycine + tryptophan + valine in the cytosol. Metabolism (Formation/Degradation) of TrpGlyVal, no gene assigned.
- 2 H2O + Isolecyl-Tryptophanyl-Tyrosine <=> isoleucine + tryptophan + tyrosine in the cytosol. Metabolism (Formation/Degradation) of IleTrpTyr, no gene assigned.
- 2 H2O + Histidyl-Lysyl-Isoleucine <=> histidine + isoleucine + lysine in the cytosol. Metabolism (Formation/Degradation) of HisLysIle, no gene assigned.
- 2 H2O + Histidyl-Histidyl-Lysine <=> 2 histidine + lysine in the cytosol. Metabolism (Formation/Degradation) of HisHisLys, no gene assigned.
- 2 H2O + Histidyl-Lysyl-Threonine <=> histidine + lysine + threonine in the cytosol. Metabolism (Formation/Degradation) of HisLysThr, no gene assigned.
- 2 H2O + Histidyl-Lysyl-Valine <=> histidine + lysine + valine in the cytosol. Metabolism (Formation/Degradation) of HisLysVal, no gene assigned.
- H2O + Histidyl-Methionine <=> histidine + methionine in the cytosol. Metabolism (Formation/Degradation) of HisMet, no gene assigned.
- 2 H2O + Histidyl-Prolyl-Lysine <=> histidine + lysine + proline in the cytosol. Metabolism (Formation/Degradation) of HisProLys, no gene assigned.
- 2 H2O + Methionyl-Histidyl-Lysine <=> histidine + lysine + methionine in the cytosol. Metabolism (Formation/Degradation) of MetHisLys, no gene assigned.
- 2 H2O + Phenylalanyl-Leucyl-Histidine <=> histidine + leucine + phenylalanine in the cytosol. Metabolism (Formation/Degradation) of PheLeuHis, no gene assigned.
- H2O + Prolyl-Histidine <=> histidine + proline in the cytosol. Metabolism (Formation/Degradation) of ProHis, no gene assigned.
- 2 H2O + Prolyl-Histidyl-Tyrosine <=> H+ + histidine + proline + tyrosine in the cytosol. Metabolism (Formation/Degradation) of ProHisTyr, no gene assigned.
- 2 H2O + Seryl-Lysyl-Histidine <=> histidine + lysine + serine in the cytosol. Metabolism (Formation/Degradation) of SerLysHis, no gene assigned.
- 2 H2O + Seryl-Tryptophanyl-Histidine <=> histidine + serine + tryptophan in the cytosol. Metabolism (Formation/Degradation) of SerTrpHis, no gene assigned.
- 2 H2O + Threonyl-Histidinyl-Histidine <=> 2 histidine + threonine in the cytosol. Metabolism (Formation/Degradation) of ThrHisHis, no gene assigned.
- 2 H2O + Tryptophanyl-Histidyl-Methionine <=> histidine + methionine + tryptophan in the cytosol. Metabolism (Formation/Degradation) of TrpHisMet, no gene assigned.
- 2 H2O + Methionyl-Methionyl-Isoleucine <=> isoleucine + 2 methionine in the cytosol. Metabolism (Formation/Degradation) of MetMetIle, no gene assigned.
- 2 H2O + Isolecyl-Prolyl-Lysine <=> isoleucine + lysine + proline in the cytosol. Metabolism (Formation/Degradation) of IleProLys, no gene assigned.
- 2 H2O + Lysyl-Phenylalanyl-Isoleucine <=> isoleucine + lysine + phenylalanine in the cytosol. Metabolism (Formation/Degradation) of LysPheIle, no gene assigned.
- 2 H2O + Lysyl-Tyrosyl-Isoleucine <=> isoleucine + lysine + tyrosine in the cytosol. Metabolism (Formation/Degradation) of LysTyrIle, no gene assigned.
- 2 H2O + Tryptophanyl-Isoleucyl-Lysine <=> isoleucine + lysine + tryptophan in the cytosol. Metabolism (Formation/Degradation) of TrpIleLys, no gene assigned.
- 2 H2O + Tryptophanyl-Isoleucyl-Tryptophan <=> isoleucine + 2 tryptophan in the cytosol. Metabolism (Formation/Degradation) of TrpIleTrp, no gene assigned.
- 2 H2O + Tryptophanyl-Threonyl-Isoleucine <=> isoleucine + threonine + tryptophan in the cytosol. Metabolism (Formation/Degradation) of TrpThrIle, no gene assigned.
- 2 H2O + Phenylalanyl-Phenylalaninyl-Threonine <=> 2 phenylalanine + threonine in the cytosol. Metabolism (Formation/Degradation) of PhePheThr, no gene assigned.
- 2 H2O + Lysyl-Valyl-Phenylalanine <=> lysine + phenylalanine + valine in the cytosol. Metabolism (Formation/Degradation) of LysValPhe, no gene assigned.
- 2 H2O + Lysyl-Lysyl-Lysine <=> 3 lysine in the cytosol. Metabolism (Formation/Degradation) of LysLysLys, no gene assigned.
- 2 H2O + Lysyl-Valyl-Tryptophan <=> lysine + tryptophan + valine in the cytosol. Metabolism (Formation/Degradation) of LysValTrp, no gene assigned.
- 2 H2O + Phenylalanyl-Lysyl-Proline <=> lysine + phenylalanine + proline in the cytosol. Metabolism (Formation/Degradation) of PheLysPro, no gene assigned.
- 2 H2O + Phenylalanyl-Threonyl-Lysine <=> lysine + phenylalanine + threonine in the cytosol. Metabolism (Formation/Degradation) of PheThrLys, no gene assigned.
- 2 H2O + Phenylalanyl-Tyrosinyl-Lysine <=> lysine + phenylalanine + tyrosine in the cytosol. Metabolism (Formation/Degradation) of PheTyrLys, no gene assigned.
- 2 H2O + Prolyl-Lysyl-Proline <=> lysine + 2 proline in the cytosol. Metabolism (Formation/Degradation) of ProLysPro, no gene assigned.
- 2 H2O + Prolyl-Tryptophanyl-Lysine <=> lysine + proline + tryptophan in the cytosol. Metabolism (Formation/Degradation) of ProTrpLys, no gene assigned.
- 2 H2O + Seryl-Phenylalanyl-Lysine <=> lysine + phenylalanine + serine in the cytosol. Metabolism (Formation/Degradation) of SerPheLys, no gene assigned.
- H2O + Tryptophanyl-Lysine <=> lysine + tryptophan in the cytosol. Metabolism (Formation/Degradation) of TrpLys, no gene assigned.
- 2 H2O + Valyl-Lysyl-Tyrosine <=> lysine + tyrosine + valine in the cytosol. Metabolism (Formation/Degradation) of ValLysTyr, no gene assigned.
- 2 H2O + Leucyl-Tyrosyl-Tyrosine <=> leucine + 2 tyrosine in the cytosol. Metabolism (Formation/Degradation) of LeuTyrTyr, no gene assigned.
- 2 H2O + Leucyl-Leucyl-Tryptophan <=> 2 leucine + tryptophan in the cytosol. Metabolism (Formation/Degradation) of LeuLeuTrp, no gene assigned.
- H2O + Leucyl-Proline <=> leucine + proline in the cytosol. Metabolism (Formation/Degradation) of LeuPro, no gene assigned.
- 2 H2O + Leucyl-Seryl-Tryptophan <=> leucine + serine + tryptophan in the cytosol. Metabolism (Formation/Degradation) of LeuSerTrp, no gene assigned.
- H2O + Leucyl-Tryptophan <=> leucine + tryptophan in the cytosol. Metabolism (Formation/Degradation) of LeuTrp, no gene assigned.
- H2O + Leucyl-Valine <=> leucine + valine in the cytosol. Metabolism (Formation/Degradation) of LeuVal, no gene assigned.
- H2O + Phenylalanyl-Leucine <=> leucine + phenylalanine in the cytosol. Metabolism (Formation/Degradation) of PheLeu, no gene assigned.
- 2 H2O + Phenylalanyl-Tryptophanyl-Leucine <=> leucine + phenylalanine + tryptophan in the cytosol. Metabolism (Formation/Degradation) of PheTrpLeu, no gene assigned.
- 2 H2O + Tryptophanyl-Leucyl-Valine <=> leucine + tryptophan + valine in the cytosol. Metabolism (Formation/Degradation) of TrpLeuVal, no gene assigned.
- 2 H2O + Tryptophanyl-Prolyl-Leucine <=> leucine + proline + tryptophan in the cytosol. Metabolism (Formation/Degradation) of TrpProLeu, no gene assigned.
- 2 H2O + Valyl-Leucyl-Phenylalanine <=> leucine + phenylalanine + valine in the cytosol. Metabolism (Formation/Degradation) of ValLeuPhe, no gene assigned.
- 2 H2O + Methionyl-Tryptophanyl-Phenylalanine <=> methionine + phenylalanine + tryptophan in the cytosol. Metabolism (Formation/Degradation) of MetTrpPhe, no gene assigned.
- 2 H2O + Threonyl-Tyrosyl-Methionine <=> methionine + threonine + tyrosine in the cytosol. Metabolism (Formation/Degradation) of ThrTyrMet, no gene assigned.
- 2 H2O + Tryptophanyl-Methionyl-Valine <=> methionine + tryptophan + valine in the cytosol. Metabolism (Formation/Degradation) of TrpMetVal, no gene assigned.
- 2 H2O + Tyrosyl-Valyl-Methionine <=> methionine + tyrosine + valine in the cytosol. Metabolism (Formation/Degradation) of TyrValMet, no gene assigned.
- H2O + Phenylalanyl-Tyrosine <=> phenylalanine + tyrosine in the cytosol. Metabolism (Formation/Degradation) of PheTyr, no gene assigned.
- H2O + Phenylalanyl-Phenylalanine <=> 2 phenylalanine in the cytosol. Metabolism (Formation/Degradation) of PhePhe, no gene assigned.
- 2 H2O + Phenylalanyl-Seryl-Tryptophan <=> phenylalanine + serine + tryptophan in the cytosol. Metabolism (Formation/Degradation) of PheSerTrp, no gene assigned.
- H2O + Prolyl-Phenylalanine <=> phenylalanine + proline in the cytosol. Metabolism (Formation/Degradation) of ProPhe, no gene assigned.
- H2O + Tryptophanyl-Phenylalanine <=> phenylalanine + tryptophan in the cytosol. Metabolism (Formation/Degradation) of TrpPhe, no gene assigned.
- 2 H2O + Tyrosyl-Phenylalanyl-Tyrosine <=> phenylalanine + 2 tyrosine in the cytosol. Metabolism (Formation/Degradation) of TyrPheTyr, no gene assigned.
- 2 H2O + Tyrosyl-Tryptophanyl-Phenylalanine <=> phenylalanine + tryptophan + tyrosine in the cytosol. Metabolism (Formation/Degradation) of TyrTrpPhe, no gene assigned.
- 2 H2O + Valyl-Tryptophanyl-Phenylalanine <=> phenylalanine + tryptophan + valine in the cytosol. Metabolism (Formation/Degradation) of ValTrpPhe, no gene assigned.
- 2 H2O + Prolyl-Tryptophanyl-Threonine <=> proline + threonine + tryptophan in the cytosol. Metabolism (Formation/Degradation) of ProTrpThr, no gene assigned.
- 2 H2O + Prolyl-Prolyl-Proline <=> 3 proline in the cytosol. Metabolism (Formation/Degradation) of ProProPro, no gene assigned.
- 2 H2O + Tryptophanyl-Prolyl-Valine <=> proline + tryptophan + valine in the cytosol. Metabolism (Formation/Degradation) of TrpProVal, no gene assigned.
- 2 H2O + Valyl-Prolyl-Tryptophan <=> proline + tryptophan + valine in the cytosol. Metabolism (Formation/Degradation) of ValProTrp, no gene assigned.
- tryptophan + Glycylleucine <=> H2O + Tryptophanyl-Glycyl-Leucine in the cytosol. Metabolism (Formation/Degradation) of TrpGlyLeu, no gene assigned.
- tryptophan + Glycyl-Phenylalanine <=> H2O + Tryptophanyl-Glycyl-Phenylalanine in the cytosol. Metabolism (Formation/Degradation) of TrpGlyPhe, no gene assigned.
- tryptophan + L-Prolinylglycine <=> H+ + H2O + Tryptophanyl-Prolyl-Glycine in the cytosol. Metabolism (Formation/Degradation) of TrpProGly, no gene assigned.
- 2 H2O + Tryptophanyl-Seryl-Tyrosine <=> serine + tryptophan + tyrosine in the cytosol. Metabolism (Formation/Degradation) of TrpSerTyr, no gene assigned.
- 2 H2O + Tryptophanyl-Threonyl-Tyrosine <=> threonine + tryptophan + tyrosine in the cytosol. Metabolism (Formation/Degradation) of TrpThrTyr, no gene assigned.
- H2O + Tyrosyl-Threonine <=> threonine + tyrosine in the cytosol. Metabolism (Formation/Degradation) of TyrThr, no gene assigned.
- 2 H2O + Tryptophanyl-Tyrosyl-Tyrosine <=> tryptophan + 2 tyrosine in the cytosol. Metabolism (Formation/Degradation) of TrpTyrTyr, no gene assigned.
- 2 H2O + Valyl-Tryptophanyl-Valine <=> tryptophan + 2 valine in the cytosol. Metabolism (Formation/Degradation) of ValTrpVal, no gene assigned.
- H2O + Valyl-Valine <=> 2 valine in the cytosol. Metabolism (Formation/Degradation) of ValVal, no gene assigned.
- H2O + Tyrosyl-Tyrosine <=> 2 tyrosine in the cytosol. Metabolism (Formation/Degradation) of TyrTyr, no gene assigned.

Subsystem: Peptide metabolism